# Nucleotide metabolism - Echinococcus granulosus (hydatid tapeworm)
KEGG pathway egl01232
Organism: Echinococcus granulosus (hydatid tapeworm) (Eukaryotes > Animals > other Protostomes > Flatworms)
The steps and any description are KEGG's general ones. This genome's genes are matched to them by orthology.
Only part of this genome's gene assignments is listed here.
Class: Pathway map

[Deoxyribonucleotide biosynthesis, ADP/GDP/CDP/UDP => dATP/dGTP/dCTP/dUTP (module M00053, complete in this genome)]
1. ADP => dADP. dADP + Thioredoxin disulfide + H2O <=> Thioredoxin + ADP (R02017, EC 1.17.4.1). Catalysed by ribonucleoside-diphosphate reductase subunit M1: EGR_01293; ribonucleoside-diphosphate reductase subunit M2: EGR_02227.
2. dADP <=> dATP. ATP + dADP <=> ADP + dATP (R01137, EC 2.7.4.6). Catalysed by nucleoside-diphosphate kinase: EGR_02422, EGR_05582; adenylate/nucleoside-diphosphate kinase: EGR_09767.
3. New starting compound: GDP => dGDP. dGDP + Thioredoxin disulfide + H2O <=> GDP + Thioredoxin (R02019, EC 1.17.4.1). Catalysed by ribonucleoside-diphosphate reductase subunit M1: EGR_01293; ribonucleoside-diphosphate reductase subunit M2: EGR_02227.
4. dGDP <=> dGTP. ATP + dGDP <=> ADP + dGTP (R01857, EC 2.7.4.6). Catalysed by nucleoside-diphosphate kinase: EGR_02422, EGR_05582; adenylate/nucleoside-diphosphate kinase: EGR_09767.
5. New starting compound: CDP => dCDP. dCDP + Thioredoxin disulfide + H2O <=> Thioredoxin + CDP (R02024, EC 1.17.4.1). Catalysed by ribonucleoside-diphosphate reductase subunit M1: EGR_01293; ribonucleoside-diphosphate reductase subunit M2: EGR_02227.
6. dCDP <=> dCTP. ATP + dCDP <=> ADP + dCTP (R02326, EC 2.7.4.6). Catalysed by nucleoside-diphosphate kinase: EGR_02422, EGR_05582; adenylate/nucleoside-diphosphate kinase: EGR_09767.
7. New starting compound: UDP <=> dUDP. dUDP + Thioredoxin disulfide + H2O <=> Thioredoxin + UDP (R02018, EC 1.17.4.1). Catalysed by ribonucleoside-diphosphate reductase subunit M1: EGR_01293; ribonucleoside-diphosphate reductase subunit M2: EGR_02227.
8. dUDP <=> dUTP. ATP + dUDP <=> ADP + dUTP (R02331, EC 2.7.4.6). Catalysed by nucleoside-diphosphate kinase: EGR_02422, EGR_05582; adenylate/nucleoside-diphosphate kinase: EGR_09767.

[Guanine ribonucleotide biosynthesis, IMP => GDP,GTP (module M00050, complete in this genome)]
1. IMP => Xanthosine 5'-phosphate. IMP + NAD+ + H2O <=> Xanthosine 5'-phosphate + NADH + H+ (R01130, EC 1.1.1.205). Catalysed by IMP dehydrogenase: EGR_04088.
2. Xanthosine 5'-phosphate => GMP. ATP + Xanthosine 5'-phosphate + Ammonia <=> AMP + Diphosphate + GMP (R01230, EC 6.3.5.2). Catalysed by GMP synthase (glutamine-hydrolysing): EGR_08435. Alternatively: ATP + Xanthosine 5'-phosphate + L-Glutamine + H2O <=> AMP + Diphosphate + GMP + L-Glutamate (R01231, EC 6.3.5.2). Catalysed by GMP synthase (glutamine-hydrolysing): EGR_08435.
3. GMP <=> GDP. ATP + GMP <=> ADP + GDP (R00332, EC 2.7.4.8). Catalysed by guanylate kinase: EGR_02947, EGR_05914, EGR_10122.
4. GDP <=> GTP. ATP + GDP <=> ADP + GTP (R00330, EC 2.7.4.6). Catalysed by nucleoside-diphosphate kinase: EGR_02422, EGR_05582; adenylate/nucleoside-diphosphate kinase: EGR_09767.

[Adenine ribonucleotide biosynthesis, IMP => ADP,ATP (module M00049, complete in this genome)]
1. IMP => N6-(1,2-Dicarboxyethyl)-AMP. GTP + IMP + L-Aspartate <=> GDP + Orthophosphate + N6-(1,2-Dicarboxyethyl)-AMP (R01135, EC 6.3.4.4). Catalysed by adenylosuccinate synthase: EGR_03221.
2. N6-(1,2-Dicarboxyethyl)-AMP => AMP. N6-(1,2-Dicarboxyethyl)-AMP <=> Fumarate + AMP (R01083, EC 4.3.2.2). Catalysed by adenylosuccinate lyase: EGR_08614.
3. AMP <=> ADP. ATP + AMP <=> 2 ADP (R00127, EC 2.7.4.3). Catalysed by adenylate kinase: EGR_02376, EGR_03644, EGR_04123, EGR_06692, EGR_07311; adenylate kinase: EGR_01577; adenylate/nucleoside-diphosphate kinase: EGR_09767.
4. ADP <=> ATP. ATP + NDP <=> ADP + Nucleoside triphosphate (R00331, EC 2.7.4.6). Catalysed by nucleoside-diphosphate kinase: EGR_02422, EGR_05582; adenylate/nucleoside-diphosphate kinase: EGR_09767.

[Pyrimidine deoxyribonucleotide biosynthesis, UDP => dTTP (module M00938, partly present)]
1. UDP <=> dUDP. Reaction R02018 (EGR_01293, EGR_02227), as in step 7 of module M00053.
2. dUDP <=> dUTP. Reaction R02331 (EGR_02422, EGR_05582, EGR_09767), as in step 8 of module M00053.
3. dUTP => dUMP. dUTP + H2O <=> dUMP + Diphosphate (R02100, EC 3.6.1.23). Catalysed by dUTP diphosphatase: EGR_04076.
4. dUMP => dTMP. Reaction R02101 or R06613.
5. dTMP => dTDP. ATP + dTMP <=> ADP + dTDP (R02094, EC 2.7.4.9). Catalysed by dTMP kinase: EGR_05989.
6. dTDP <=> dTTP. ATP + dTDP <=> ADP + dTTP (R02093, EC 2.7.4.6). Catalysed by nucleoside-diphosphate kinase: EGR_02422, EGR_05582; adenylate/nucleoside-diphosphate kinase: EGR_09767.

[Adenine ribonucleotide degradation, AMP => Urate (module M00958, partly present)]
1. AMP => IMP. AMP + H2O <=> IMP + Ammonia (R00181, EC 3.5.4.6). Catalysed by AMP deaminase: EGR_08262.
2. IMP => Inosine. IMP + H2O <=> Inosine + Orthophosphate (R01126, EC 3.1.3.5). Catalysed by 5'-nucleotidase: EGR_04974, EGR_04978.
3. From the substrate of step 1: AMP => Adenosine. AMP + H2O <=> Adenosine + Orthophosphate (R00183, EC 3.1.3.5). Catalysed by 5'-nucleotidase: EGR_04974, EGR_04978.
4. Adenosine => Inosine. Adenosine + H2O <=> Inosine + Ammonia (R01560, EC 3.5.4.4). Catalysed by adenosine deaminase: EGR_07260.
5. Inosine <=> Hypoxanthine. Inosine + Orthophosphate <=> Hypoxanthine + alpha-D-Ribose 1-phosphate (R01863, EC 2.4.2.1). Catalysed by purine-nucleoside phosphorylase: EGR_01911, EGR_01912, EGR_01914, EGR_05171, EGR_10182, EGR_10187.
6. Hypoxanthine => Xanthine. Reaction R01768 or R01769.
7. Xanthine => Urate. Reaction R02103 or R02107.

[Guanine ribonucleotide degradation, GMP => Urate (module M00959, partly present)]
1. GMP => Guanosine. GMP + H2O <=> Guanosine + Orthophosphate (R01227, EC 3.1.3.5). Catalysed by 5'-nucleotidase: EGR_04974, EGR_04978.
2. Guanosine <=> Guanine. Guanosine + Orthophosphate <=> Guanine + alpha-D-Ribose 1-phosphate (R02147, EC 2.4.2.1). Catalysed by purine-nucleoside phosphorylase: EGR_01911, EGR_01912, EGR_01914, EGR_05171, EGR_10182, EGR_10187.
3. Guanine => Xanthine. Reaction R01676.
4. Xanthine => Urate. Reaction R02103 or R02107.

[Further reactions]
  UDP <=> UTP. ATP + UDP <=> ADP + UTP (R00156, EC 2.7.4.6). Catalysed by nucleoside-diphosphate kinase: EGR_02422, EGR_05582; adenylate/nucleoside-diphosphate kinase: EGR_09767.
  CTP <=> CDP. ATP + CDP <=> ADP + CTP (R00570, EC 2.7.4.6). Catalysed by nucleoside-diphosphate kinase: EGR_02422, EGR_05582; adenylate/nucleoside-diphosphate kinase: EGR_09767.
  ADP => AMP. ADP + H2O <=> AMP + Orthophosphate (R00122, EC 3.6.1.5). Catalysed by apyrase: EGR_01343.
  Adenine <=> AMP. AMP + Diphosphate <=> Adenine + 5-Phospho-alpha-D-ribose 1-diphosphate (R00190, EC 2.4.2.7). Catalysed by adenine phosphoribosyltransferase: EGR_09920.
  Hypoxanthine => IMP. IMP + Diphosphate <=> Hypoxanthine + 5-Phospho-alpha-D-ribose 1-diphosphate (R01132, EC 2.4.2.8). Catalysed by hypoxanthine phosphoribosyltransferase: EGR_06015, EGR_06016.
  GDP => GMP. GDP + H2O <=> GMP + Orthophosphate (R00328, EC 3.6.1.5, 3.6.1.6). Catalysed by apyrase: EGR_01343; ectonucleoside triphosphate diphosphohydrolase 5/6: EGR_01099.
  dGMP => Deoxyguanosine. dGMP + H2O <=> Deoxyguanosine + Orthophosphate (R01968, EC 3.1.3.5, 3.1.3.89). Catalysed by 5'-nucleotidase: EGR_04974, EGR_04978; 5'-deoxynucleotidase: EGR_09932.
  Deoxyguanosine <=> Guanine. Deoxyguanosine + Orthophosphate <=> Guanine + 2-Deoxy-D-ribose 1-phosphate (R01969, EC 2.4.2.1). Catalysed by purine-nucleoside phosphorylase: EGR_01911, EGR_01912, EGR_01914, EGR_05171, EGR_10182, EGR_10187.
  Guanine => GMP. GMP + Diphosphate <=> Guanine + 5-Phospho-alpha-D-ribose 1-diphosphate (R01229, EC 2.4.2.8). Catalysed by hypoxanthine phosphoribosyltransferase: EGR_06015, EGR_06016.
  dGMP <=> dGDP. ATP + dGMP <=> ADP + dGDP (R02090, EC 2.7.4.8). Catalysed by guanylate kinase: EGR_02947, EGR_05914, EGR_10122.
  CDP => CMP. CDP + H2O <=> CMP + Orthophosphate (R00514, EC 3.6.1.5). Catalysed by apyrase: EGR_01343.
  UMP => Uridine. UMP + H2O <=> Uridine + Orthophosphate (R00963, EC 3.1.3.5). Catalysed by 5'-nucleotidase: EGR_04974, EGR_04978.
  Uridine => UMP. ATP + Uridine <=> ADP + UMP (R00964, EC 2.7.1.48). Catalysed by uridine kinase: EGR_03828, EGR_04818.
  Uridine => UMP. GTP + Uridine <=> GDP + UMP (R00968, EC 2.7.1.48). Catalysed by uridine kinase: EGR_03828, EGR_04818.
  Uridine <=> Uracil. Uridine + Orthophosphate <=> Uracil + alpha-D-Ribose 1-phosphate (R01876, EC 2.4.2.3). Catalysed by uridine phosphorylase: EGR_06363.
  CMP => Cytidine. CMP + H2O <=> Cytidine + Orthophosphate (R00511, EC 3.1.3.5). Catalysed by 5'-nucleotidase: EGR_04974, EGR_04978.
  Cytidine => CMP. ATP + Cytidine <=> ADP + CMP (R00513, EC 2.7.1.48). Catalysed by uridine kinase: EGR_03828, EGR_04818.
  Cytidine => CMP. GTP + Cytidine <=> GDP + CMP (R00517, EC 2.7.1.48). Catalysed by uridine kinase: EGR_03828, EGR_04818.
  Cytidine => Uridine. Cytidine + H2O <=> Uridine + Ammonia (R01878, EC 3.5.4.5). Catalysed by cytidine deaminase: EGR_09582.
  dCMP => dUMP. dCMP + H2O <=> dUMP + Ammonia (R01663, EC 3.5.4.12). Catalysed by dCMP deaminase: EGR_02329.
  dUMP => dUDP. ATP + dUMP <=> ADP + dUDP (R02098, EC 2.7.4.9). Catalysed by dTMP kinase: EGR_05989.
  dUMP => Deoxyuridine. dUMP + H2O <=> Deoxyuridine + Orthophosphate (R02102, EC 3.1.3.5, 3.1.3.89). Catalysed by 5'-nucleotidase: EGR_04974, EGR_04978; 5'-deoxynucleotidase: EGR_09932.
  Deoxyuridine => dUMP. ATP + Deoxyuridine <=> ADP + dUMP (R02099, EC 2.7.1.21). Catalysed by thymidine kinase: EGR_09862, EGR_10731, EGR_10732, EGR_10734.
  dCMP => Deoxycytidine. dCMP + H2O <=> Deoxycytidine + Orthophosphate (R01664, EC 3.1.3.5, 3.1.3.89). Catalysed by 5'-nucleotidase: EGR_04974, EGR_04978; 5'-deoxynucleotidase: EGR_09932.
  Deoxycytidine => Deoxyuridine. Deoxycytidine + H2O <=> Deoxyuridine + Ammonia (R02485, EC 3.5.4.5). Catalysed by cytidine deaminase: EGR_09582.
  dTMP => Thymidine. dTMP + H2O <=> Thymidine + Orthophosphate (R01569, EC 3.1.3.5, 3.1.3.89). Catalysed by 5'-nucleotidase: EGR_04974, EGR_04978; 5'-deoxynucleotidase: EGR_09932.
  Thymidine => dTMP. ATP + Thymidine <=> ADP + dTMP (R01567, EC 2.7.1.21). Catalysed by thymidine kinase: EGR_09862, EGR_10731, EGR_10732, EGR_10734.
  Thymidine <=> Thymine. Thymidine + Orthophosphate <=> Thymine + 2-Deoxy-D-ribose 1-phosphate (R01570, EC 2.4.2.4). Catalysed by thymidine phosphorylase: EGR_04394.
  dTDP => dTMP. dTDP + H2O <=> dTMP + Orthophosphate (R02092, EC 3.6.1.5). Catalysed by apyrase: EGR_01343.
  dTTP => dTDP. dTTP + H2O <=> dTDP + Orthophosphate (R02095, EC 3.6.1.5). Catalysed by apyrase: EGR_01343.
  Adenosine <=> AMP. ATP + Adenosine <=> ADP + AMP (R00185, EC 2.7.1.20). Catalysed by adenosine kinase: EGR_04160.
  Adenosine <=> Adenine. Adenosine + Orthophosphate <=> Adenine + alpha-D-Ribose 1-phosphate (R01561, EC 2.4.2.1). Catalysed by purine-nucleoside phosphorylase: EGR_01911, EGR_01912, EGR_01914, EGR_05171, EGR_10182, EGR_10187.
  Xanthine => Xanthosine 5'-phosphate. Xanthosine 5'-phosphate + Diphosphate <=> Xanthine + 5-Phospho-alpha-D-ribose 1-diphosphate (R02142, EC 2.4.2.8). Catalysed by hypoxanthine phosphoribosyltransferase: EGR_06015, EGR_06016.
  Xanthosine 5'-phosphate => Xanthosine. Xanthosine 5'-phosphate + H2O <=> Xanthosine + Orthophosphate (R02719, EC 3.1.3.5). Catalysed by 5'-nucleotidase: EGR_04974, EGR_04978.
  Xanthosine <=> Xanthine. Xanthosine + Orthophosphate <=> Xanthine + alpha-D-Ribose 1-phosphate (R02297, EC 2.4.2.1). Catalysed by purine-nucleoside phosphorylase: EGR_01911, EGR_01912, EGR_01914, EGR_05171, EGR_10182, EGR_10187.
  ATP => ADP. ATP + H2O <=> ADP + Orthophosphate (R00086, EC 3.6.1.5). Catalysed by apyrase: EGR_01343.
  GTP => GDP. GTP + H2O <=> GDP + Orthophosphate (R00335, EC 3.6.1.5). Catalysed by apyrase: EGR_01343.
  UTP => UDP. UTP + H2O <=> UDP + Orthophosphate (R00159, EC 3.6.1.5). Catalysed by apyrase: EGR_01343.
  CTP => CDP. CTP + H2O <=> CDP + Orthophosphate (R00569, EC 3.6.1.5). Catalysed by apyrase: EGR_01343.
  XTP => Xanthosine 5'-phosphate. XTP + H2O <=> Xanthosine 5'-phosphate + Diphosphate (R02720, EC 3.6.1.66). Catalysed by XTP/dITP diphosphohydrolase: EGR_09121.
  dIDP <=> dITP. ATP + dIDP <=> ADP + dITP (R03530, EC 2.7.4.6). Catalysed by nucleoside-diphosphate kinase: EGR_02422, EGR_05582; adenylate/nucleoside-diphosphate kinase: EGR_09767.
  dITP => 2'-Deoxyinosine 5'-phosphate. dITP + H2O <=> 2'-Deoxyinosine 5'-phosphate + Diphosphate (R03531, EC 3.6.1.66). Catalysed by XTP/dITP diphosphohydrolase: EGR_09121.
  2'-Deoxyinosine 5'-phosphate => Deoxyinosine. 2'-Deoxyinosine 5'-phosphate + H2O <=> Deoxyinosine + Orthophosphate (R12958, EC 3.1.3.5, 3.1.3.89). Catalysed by 5'-nucleotidase: EGR_04974, EGR_04978; 5'-deoxynucleotidase: EGR_09932.
  Deoxyinosine <=> Hypoxanthine. Deoxyinosine + Orthophosphate <=> Hypoxanthine + 2-Deoxy-D-ribose 1-phosphate (R02748, EC 2.4.2.1). Catalysed by purine-nucleoside phosphorylase: EGR_01911, EGR_01912, EGR_01914, EGR_05171, EGR_10182, EGR_10187.
  ITP => IDP. ITP + H2O <=> IDP + Orthophosphate (R00719, EC 3.6.1.5). Catalysed by apyrase: EGR_01343.
  IDP <=> ITP. ATP + IDP <=> ADP + ITP (R00722, EC 2.7.4.6). Catalysed by nucleoside-diphosphate kinase: EGR_02422, EGR_05582; adenylate/nucleoside-diphosphate kinase: EGR_09767.
  IDP => IMP. IDP + H2O <=> IMP + Orthophosphate (R00961, EC 3.6.1.5, 3.6.1.6). Catalysed by apyrase: EGR_01343; ectonucleoside triphosphate diphosphohydrolase 5/6: EGR_01099.
  dAMP <=> dADP. ATP + dAMP <=> ADP + dADP (R01547, EC 2.7.4.3). Catalysed by adenylate kinase: EGR_02376, EGR_03644, EGR_04123, EGR_06692, EGR_07311; adenylate kinase: EGR_01577; adenylate/nucleoside-diphosphate kinase: EGR_09767.
  dAMP => Deoxyadenosine. dAMP + H2O <=> Deoxyadenosine + Orthophosphate (R02088, EC 3.1.3.5, 3.1.3.89). Catalysed by 5'-nucleotidase: EGR_04974, EGR_04978; 5'-deoxynucleotidase: EGR_09932.
  Deoxyadenosine => Deoxyinosine. Deoxyadenosine + H2O <=> Deoxyinosine + Ammonia (R02556, EC 3.5.4.4). Catalysed by adenosine deaminase: EGR_07260.
  Deoxyadenosine <=> Adenine. Deoxyadenosine + Orthophosphate <=> Adenine + 2-Deoxy-D-ribose 1-phosphate (R02557, EC 2.4.2.1). Catalysed by purine-nucleoside phosphorylase: EGR_01911, EGR_01912, EGR_01914, EGR_05171, EGR_10182, EGR_10187.

[Modules complete in this genome]
  Adenine ribonucleotide biosynthesis, IMP => ADP,ATP (M00049)
  Guanine ribonucleotide biosynthesis, IMP => GDP,GTP (M00050)
  Deoxyribonucleotide biosynthesis, ADP/GDP/CDP/UDP => dATP/dGTP/dCTP/dUTP (M00053)
